One subsystem of AGORA2 Clostridium sp KLE 1755, a genome-scale metabolic model of Clostridium sp KLE 1755, version 2.01: 24 reactions and 37 genes.

- ATP + 2-deoxy-D-ribose -> 2-deoxy-D-ribose 5-phosphate(2-) + ADP + H+ in the cytosol. Deoxyribokinase (EC 2.7.1.15), encoded by HMPREF1548_RS08925 or HMPREF1548_RS27565.
- 2-deoxy-D-ribose 5-phosphate(2-) <-> Acetaldehyde + Glyceraldehyde 3-phosphate in the cytosol. 2-Deoxy-D-ribose-5-phosphate acetaldehyde-lyase (EC 4.1.2.4), encoded by HMPREF1548_RS11955.
- 2-Dehydro-3-deoxy-D-gluconate 6-phosphate <-> Glyceraldehyde 3-phosphate + Pyruvate in the cytosol. 2-dehydro-3-deoxy-D-gluconate-6-phosphate (EC 4.1.2.14), encoded by (HMPREF1548_RS05970 or HMPREF1548_RS15330) and (HMPREF1548_RS05970 or HMPREF1548_RS15330).
- alpha-D-Ribose 5-phosphate + D-xylulose 5-phosphate(2-) <-> Glyceraldehyde 3-phosphate + Sedoheptulose 7-phosphate in the cytosol. Transketolase (EC 2.2.1.1), encoded by (HMPREF1548_RS15940 or HMPREF1548_RS28490 or HMPREF1548_RS24065) or (HMPREF1548_RS15935 or HMPREF1548_RS24070 or HMPREF1548_RS28485).
- D-Erythrose 4-phosphate + D-xylulose 5-phosphate(2-) <-> D-Fructose 6-phosphate + Glyceraldehyde 3-phosphate in the cytosol. Transketolase (EC 2.2.1.1), encoded by (HMPREF1548_RS28490 or HMPREF1548_RS24065 or HMPREF1548_RS15940) or (HMPREF1548_RS15935 or HMPREF1548_RS24070 or HMPREF1548_RS28485).
- ATP + Sedoheptulose 7-phosphate -> ADP + H+ + Sedoheptulose 1,7-bisphosphate in the cytosol. ATPSedoheptulose 7-phosphate 1-phosphotransferase (EC 2.7.1.11), encoded by HMPREF1548_RS05345 or HMPREF1548_RS25585 or HMPREF1548_RS20305.
- Sedoheptulose 1,7-bisphosphate <-> Dihydroxyacetone phosphate + D-Erythrose 4-phosphate in the cytosol. Sedoheptulose 1,7-bisphosphate D-glyceraldehyde-3-phosphate-lyase (EC 4.1.2.13), encoded by (HMPREF1548_RS05935 or HMPREF1548_RS04735 or HMPREF1548_RS22960 or HMPREF1548_RS27570) or HMPREF1548_RS16595.
- 2-Deoxy-D-ribose 1-phosphate <-> 2-deoxy-D-ribose 5-phosphate(2-) in the cytosol. 2-Deoxy-D-Ribose 1-Phosphate 1, 5-Phosphomutase Ec:5.4.2.7, encoded by HMPREF1548_RS09315.
- beta-D-glucose 6-phosphate + NADP+ <-> 6-phospho-D-glucono-1,5-lactone + H+ + NADPH in the cytosol. beta-D-Glucose-6-phosphateNADP+ 1-oxoreductase (EC 1.1.1.49), encoded by HMPREF1548_RS17860.
- 6-phospho-D-glucono-1,5-lactone + H2O -> 6-Phospho-D-gluconate + H+ in the cytosol. 6-Phosphogluconolactonase (EC 3.1.1.31), encoded by HMPREF1548_RS17820 or HMPREF1548_RS12545.
- 6-Phospho-D-gluconate + NADP+ -> CO2 + NADPH + D-ribulose 5-phosphate(2-) in the cytosol. Phosphogluconate Dehydrogenase (EC 1.1.1.351, 1.1.1.44), encoded by HMPREF1548_RS17865.
- D-ribulose 5-phosphate(2-) <-> D-xylulose 5-phosphate(2-) in the cytosol. Ribulose 5-Phosphate 3-Epimerase (EC 5.1.3.1), encoded by HMPREF1548_RS24060.
- phosphate + D-xylulose 5-phosphate(2-) -> Acetyl phosphate + Glyceraldehyde 3-phosphate + H2O in the cytosol. D-Xylulose 5-phosphate D-glyceraldehyde-3-phosphate-lyase (EC 4.1.2.22), encoded by HMPREF1548_RS22865.
- alpha-D-Ribose 5-phosphate <-> D-ribulose 5-phosphate(2-) in the cytosol. Ribose-5-Phosphate Isomerase (EC 5.3.1.6), encoded by HMPREF1548_RS26850 or (HMPREF1548_RS03490 or HMPREF1548_RS18635 or HMPREF1548_RS11005 or HMPREF1548_RS28185).
- 6-Phospho-D-gluconate + NAD+ -> CO2 + NADH + D-ribulose 5-phosphate(2-) in the cytosol. phosphogluconate dehydrogenase, NAD-dependent, encoded by HMPREF1548_RS17865.
- D-Glucose 6-phosphate + NADP+ -> 6-phospho-D-glucono-1,5-lactone + H+ + NADPH in the cytosol. glucose 6-phosphate dehydrogenase, encoded by HMPREF1548_RS17860.
- D-gluconate -> 2-Dehydro-3-deoxy-D-gluconate + H2O in the cytosol. Gluconate dehydratase (EC 4.2.1.39), encoded by HMPREF1548_RS18645.
- ATP + D-gluconate -> 6-Phospho-D-gluconate + ADP + H+ in the cytosol. gluconokinase (EC 2.7.1.12), encoded by HMPREF1548_RS10305.
- alpha-D-Ribose 1-phosphate <-> alpha-D-Ribose 5-phosphate in the cytosol. Phosphopentomutase (EC 5.4.2.-, 5.4.2.2, 5.4.2.7), encoded by HMPREF1548_RS09315.
- ATP + alpha-D-Ribose 5-phosphate <-> AMP + H+ + 5-Phospho-alpha-D-ribose 1-diphosphate in the cytosol. Phosphoribosylpyrophosphate Synthetase (EC 2.7.6.1), encoded by HMPREF1548_RS03630 or HMPREF1548_RS27480.
- ATP + D-ribose -> ADP + H+ + alpha-D-Ribose 5-phosphate in the cytosol. Ribokinase (EC 2.7.1.15), encoded by HMPREF1548_RS08925 or HMPREF1548_RS27565.
- ATP + D-ribulose -> ADP + H+ + D-ribulose 5-phosphate(2-) in the cytosol. D-Ribulokinase (EC 2.7.1.47), encoded by HMPREF1548_RS24080.
- ATP + L-Ribulose -> ADP + H+ + L-Ribulose 5-phosphate in the cytosol. L-ribulokinase (L-ribulose) (EC 2.7.1.16), encoded by HMPREF1548_RS24080.
- ATP + D-xylulose -> ADP + H+ + D-xylulose 5-phosphate(2-) in the cytosol. Xylulokinase (EC 2.7.1.17), encoded by HMPREF1548_RS26370.

Subsystem: Pentose phosphate pathway